AGORA2 Yersinia enterocolitica IP2222: Bile acid metabolism
Organism: Yersinia enterocolitica IP2222
3 reactions and 2 genes.

1. Glycodeoxycholate hydrolysis by bile salt hydrolase (EC 3.5.1.24), periplasmatic (GDCABSHepp)
   Glycodeoxycholic Acid + H2O => deoxycholic acid + Glycine + H+  (periplasm)

2. rxn03289 (HC01459OR)
   3alpha,7alpha,12alpha,24-Tetrahydroxy-5beta-cholestanoyl-CoA + NAD+ <=> 3alpha,7alpha,12alpha-trihydroxy-24-oxo-5beta-cholestan-26-oyl-CoA(4-) + H+ + NADH  (cytosol)
   Genes: YEPO36_RS20760 or YEPO36_RS13435

3. Taurodeoxycholate hydrolysis by bile salt hydrolase (EC 3.5.1.24), periplasmatic (TDCABSHepp)
   H2O + Taurodeoxycholic acid => deoxycholic acid + Taurine  (periplasm)

Genes: YEPO36_RS20760, YEPO36_RS13435